Glycolysis / Gluconeogenesis in Lactiplantibacillus plantarum subsp. plantarum
Subsystem of Lactobacillus plantarum subsp. plantarum strain CGMCC 1.557 (Tjmoutinho/Lactobacillus), a genome-scale metabolic model of Lactiplantibacillus plantarum subsp. plantarum. It holds 23 reactions and 42 genes.
The model file names no subsystems; reactions are grouped by the subsystem or pathway that their identifiers have in BiGG, VMH, KEGG or MetaCyc, so a group may be only a fragment of its pathway.

reaction | equation | compartment | EC | gene rule | PMID
rxn00247_c: ATP:oxaloacetate carboxy-lyase (transphosphorylating;phosphoenolpyruvate-forming) | ATP + Oxaloacetate → ADP + CO2 + Phosphoenolpyruvate | cytosol | 4.1.1.49 | 337330_._9_._peg_._2459 | -
rxn00519_c: ITP:oxaloacetate carboxy-lyase (adding ITP; phosphoenolpyruvate-forming) | Oxaloacetate + ITP ⇌ CO2 + Phosphoenolpyruvate + IDP | cytosol | 4.1.1.32 | 337330_._9_._peg_._849 | -
rxn00148_c: ATP:pyruvate 2-O-phosphotransferase | ATP + Pyruvate ⇌ ADP + Phosphoenolpyruvate + H+ | cytosol | 2.7.1.40 | 337330_._9_._peg_._1101 | -
rxn00459_c: 2-phospho-D-glycerate hydro-lyase (phosphoenolpyruvate-forming) | 2-Phospho-D-glycerate ⇌ H2O + Phosphoenolpyruvate | cytosol | 4.2.1.11 | 337330_._9_._peg_._1122 or 337330_._9_._peg_._173 | -
rxn03482_c: Salicin 6-phosphate glucohydrolase | H2O + Salicin-6P → beta-D-Glucose 6-phosphate + Saligenin | cytosol | 3.2.1.86 | (337330_._9_._peg_._1929 or 337330_._9_._peg_._1930 or 337330_._9_._peg_._2146 or 337330_._9_._peg_._2541 or 337330_._9_._peg_._2544 or 337330_._9_._peg_._2545 or 337330_._9_._peg_._3007 or 337330_._9_._peg_._684) or (337330_._9_._peg_._1929 or 337330_._9_._peg_._1930 or 337330_._9_._peg_._2146 or 337330_._9_._peg_._2541 or 337330_._9_._peg_._2544 or 337330_._9_._peg_._2545 or 337330_._9_._peg_._3007 or 337330_._9_._peg_._684) | -
rxn02380_c: beta-D-Glucose 6-phosphate ketol-isomerase | beta-D-Glucose 6-phosphate ⇌ D-fructose-6-phosphate | cytosol | 5.3.1.9 | 337330_._9_._peg_._1706 | -
rxn01169_c: ATP:beta-D-glucose 6-phosphotransferase | ATP + beta-D-Glucose ⇌ ADP + H+ + beta-D-Glucose 6-phosphate | cytosol | 2.7.1.1, 2.7.1.2 | 337330_._9_._peg_._810 | -
rxn01977_c: alpha-D-Glucose 6-phosphate ketol-isomerase | D-glucose-6-phosphate ⇌ beta-D-Glucose 6-phosphate | cytosol | 5.1.3.15, 5.3.1.9 | 337330_._9_._peg_._1706 | -
rxn00781_c: D-Glyceraldehyde-3-phosphate:NAD+ oxidoreductase(phosphorylating) | NAD + Phosphate + Glyceraldehyde3-phosphate ⇌ NADH + H+ + 1,3-Bisphospho-D-glycerate | cytosol | 1.2.1.12, 1.2.1.59 | 337330_._9_._peg_._170 | -
rxn01100_c: ATP:3-phospho-D-glycerate 1-phosphotransferase | ATP + 3-Phosphoglycerate ⇌ ADP + 1,3-Bisphospho-D-glycerate | cytosol | 2.7.2.3 | 337330_._9_._peg_._171 | -
rxn00305_c: GTP:oxaloacetate carboxy-lyase (adding GTP;phosphoenolpyruvate-forming) | Oxaloacetate + GTP → CO2 + GDP + Phosphoenolpyruvate | cytosol | 4.1.1.32 | 337330_._9_._peg_._849 | -
rxn00499_c: (S)-Lactate:NAD+ oxidoreductase | NAD + L-Lactate ⇌ NADH + Pyruvate + H+ | cytosol | 1.1.1.27 | (337330_._9_._peg_._1563 or 337330_._9_._peg_._2935 or 337330_._9_._peg_._3076 or 337330_._9_._peg_._438 or 337330_._9_._peg_._566) or (337330_._9_._peg_._1563 or 337330_._9_._peg_._2935 or 337330_._9_._peg_._3076 or 337330_._9_._peg_._438 or 337330_._9_._peg_._566) | -
rxn00011_c: pyruvate:thiamin diphosphate acetaldehydetransferase (decarboxylating) | Pyruvate + TPP + H+ → CO2 + 2-Hydroxyethyl-ThPP | cytosol | 1.2.4.1, 2.2.1.6, 4.1.1.1 | 337330_._9_._peg_._363 or (337330_._9_._peg_._1384 and 337330_._9_._peg_._1385) | -
rxn02342_c: 2-(alpha-Hydroxyethyl)thiamine diphosphate:lipoamide | Lipoamide + 2-Hydroxyethyl-ThPP ⇌ TPP + S-Acetyldihydrolipoamide | cytosol | 1.2.4.1 | 337330_._9_._peg_._1384 and 337330_._9_._peg_._1385 | -
rxn01871_c: acetyl-CoA:enzyme N6-(dihydrolipoyl)lysine S-acetyltransferase | Acetyl-CoA + Dihydrolipoamide ⇌ CoA + S-Acetyldihydrolipoamide | cytosol | 2.3.1.12 | 337330_._9_._peg_._1383 | -
rxn00747_c: D-glyceraldehyde-3-phosphate aldose-ketose-isomerase | Glyceraldehyde3-phosphate ⇌ Glycerone-phosphate | cytosol | 5.3.1.1 | 337330_._9_._peg_._172 | -
rxn00705_c: D-Glucose-1-phosphate:D-glucose-1-phosphate 6-phosphotransferase | 2 H+ + 2 Glucose-1-phosphate ⇌ D-Glucose + alpha-D-glucose-1,6-biphosphate | cytosol | 2.7.1.41 | 337330_._9_._peg_._2844 | -
rxn01171_c: D-glucose 1-epimerase | D-Glucose ⇌ beta-D-Glucose | cytosol | 5.1.3.3 | 337330_._9_._peg_._205 or 337330_._9_._peg_._2518 | -
rxn03481_c: Arbutin 6-phosphate glucohydrolase | H2O + Arbutin-6P → Quinol + beta-D-Glucose 6-phosphate | cytosol | 3.2.1.86 | (337330_._9_._peg_._1929 or 337330_._9_._peg_._1930 or 337330_._9_._peg_._2146 or 337330_._9_._peg_._2541 or 337330_._9_._peg_._2544 or 337330_._9_._peg_._2545 or 337330_._9_._peg_._3007 or 337330_._9_._peg_._684) or (337330_._9_._peg_._1929 or 337330_._9_._peg_._1930 or 337330_._9_._peg_._2146 or 337330_._9_._peg_._2541 or 337330_._9_._peg_._2544 or 337330_._9_._peg_._2545 or 337330_._9_._peg_._3007 or 337330_._9_._peg_._684) | -
rxn01106_c: 2-Phospho-D-glycerate 2,3-phosphomutase | 2-Phospho-D-glycerate ⇌ 3-Phosphoglycerate | cytosol | 5.4.2.1, 5.4.2.11, 5.4.2.12 | 337330_._9_._peg_._2230 or 337330_._9_._peg_._2261 or 337330_._9_._peg_._59 | -
rxn00543_c: Ethanol:NAD+ oxidoreductase | NAD + Ethanol ⇌ NADH + H+ + Acetaldehyde | cytosol | 1.1.1.1, 1.1.1.71 | (337330_._9_._peg_._2014 or 337330_._9_._peg_._2183 or 337330_._9_._peg_._2603 or 337330_._9_._peg_._2916 or 337330_._9_._peg_._893) or (337330_._9_._peg_._2014 or 337330_._9_._peg_._2183 or 337330_._9_._peg_._2603 or 337330_._9_._peg_._2916 or 337330_._9_._peg_._893) | -
rxn00506_c: Acetaldehyde:NAD+ oxidoreductase | H2O + NAD + Acetaldehyde → NADH + Acetate + 2 H+ | cytosol | 1.2.1.3, 1.2.1.5 | 337330_._9_._peg_._2662 | -
rxn00704_c: alpha-D-Glucose 1-phosphate 1,6-phosphomutase | Glucose-1-phosphate ⇌ D-glucose-6-phosphate | cytosol | 5.4.2.2, 5.4.2.5 | 337330_._9_._peg_._149 or (337330_._9_._peg_._2649 or 337330_._9_._peg_._2677) | -

Genes: 337330_._9_._peg_._2459, 337330_._9_._peg_._1384, 337330_._9_._peg_._1385, 337330_._9_._peg_._849, 337330_._9_._peg_._1101, 337330_._9_._peg_._1929, 337330_._9_._peg_._1930, 337330_._9_._peg_._2146, 337330_._9_._peg_._2541, 337330_._9_._peg_._2544, 337330_._9_._peg_._2545, 337330_._9_._peg_._3007, 337330_._9_._peg_._684, 337330_._9_._peg_._170, 337330_._9_._peg_._2662, 337330_._9_._peg_._1706, 337330_._9_._peg_._1563, 337330_._9_._peg_._2935, 337330_._9_._peg_._3076, 337330_._9_._peg_._438, 337330_._9_._peg_._566, 337330_._9_._peg_._172, 337330_._9_._peg_._1383, 337330_._9_._peg_._810, 337330_._9_._peg_._2844, 337330_._9_._peg_._171, 337330_._9_._peg_._2230, 337330_._9_._peg_._2261, 337330_._9_._peg_._59, 337330_._9_._peg_._2014, 337330_._9_._peg_._2183, 337330_._9_._peg_._2603, 337330_._9_._peg_._2916, 337330_._9_._peg_._893, 337330_._9_._peg_._363, 337330_._9_._peg_._1122, 337330_._9_._peg_._173, 337330_._9_._peg_._149, 337330_._9_._peg_._2649, 337330_._9_._peg_._2677, 337330_._9_._peg_._205, 337330_._9_._peg_._2518